SRR9206212.asm1 (Gibbons-Lab/2021_microbiome_course_data): Metabolite Repair
Organism: an organism or community that the file does not name
8 reactions and 1 gene.
The model file names no subsystems; reactions are grouped by the subsystem or pathway that their identifiers have in BiGG, VMH, KEGG or MetaCyc, so a group may be only a fragment of its pathway.

- H2O + NADH -> (R)-NADHX in the cytosol. NADH hydratase, encoded by k79_473_12 (can also be spontaneous).
- Adenosine 5'-(3-{5-[(2S)-5-carbamoyl-2-hydroxy-3,4-dihydropyridin-1-yl]-5-deoxy-?-D-ribofuranosyl} dihydrogen diphosphate) <-> (R)-NADHX in the cytosol. NADHX epimerase, no gene assigned.
- H2O + NADH -> Adenosine 5'-(3-{5-[(2S)-5-carbamoyl-2-hydroxy-3,4-dihydropyridin-1-yl]-5-deoxy-?-D-ribofuranosyl} dihydrogen diphosphate) in the cytosol. NADH hydratase, encoded by k79_473_12 (can also be spontaneous).
- ADP + Adenosine 5'-(3-{5-[(2S)-5-carbamoyl-2-hydroxy-3,4-dihydropyridin-1-yl]-5-deoxy-?-D-ribofuranosyl} dihydrogen diphosphate) -> AMP + H+ + NADH + Phosphate in the cytosol. NADHX dehydratase, no gene assigned.
- H2O + NADPH -> (R)-NADPHX in the cytosol. NADPH hydratase, encoded by k79_473_12 (can also be spontaneous).
- (R)-NADPHX <-> (S)-NADPHX in the cytosol. NADPHX epimerase, no gene assigned.
- ADP + (S)-NADPHX -> AMP + H+ + NADPH + Phosphate in the cytosol. NADPHX dehydratase, no gene assigned.
- H2O + NADPH -> (S)-NADPHX in the cytosol. NADPH hydratase, encoded by k79_473_12 (can also be spontaneous).